Pathway: Biosynthesis of various plant secondary metabolites - Brucella abortus 63 75
KEGG pathway babt00999
Organism: Brucella abortus 63 75 (Prokaryotes > Bacteria > Alphaproteobacteria > Brucella)
Projected from a reference pathway through KEGG orthologs, so not all of it need apply to this organism.
Class: Metabolism > Biosynthesis of other secondary metabolites

Reactions
- L-Methionine => S-Adenosyl-L-methionine. Orthophosphate + Diphosphate + S-Adenosyl-L-methionine <=> ATP + L-Methionine + H2O (R00177, EC 2.5.1.6). Catalysed by S-adenosylmethionine synthetase: metK (DK49_1845).
- 3-Dehydroshikimate => 3,5-Dehydroshikimate. 3-Dehydroshikimate + NADP+ <=> 3,5-Dehydroshikimate + NADPH + H+ (R12885, EC 1.1.1.25). Catalysed by shikimate dehydrogenase: aroE (DK49_1760).
